glucose and glucose-1-phosphate degradation in an organism that the file does not name
Subsystem of halo_metacycmodel_60 (Halo-GEM), a genome-scale metabolic model of an organism that the file does not name. It holds 3 reactions and 4 genes.

reaction | equation | compartment | EC | gene rule | PMID
GLUCOKIN-RXN: glucokinase;alpha-D-glucopyranose 6-kinase;ATP:D-glucose 6-phosphotransferase;hexokinase | ATP + D-Glucose => ADP + D-glucose-6-phosphate + H+ | system | 2.7.1.1, 2.7.1.2 | g3433 | -
PHOSPHOGLUCMUT-RXN: phosphoglucomutase;alpha-phosphoglucomutase | alpha-D-glucopyranose 1-phosphate <=> D-glucose-6-phosphate | system | 5.4.2.2 | g0542 or g2440 | -
RXN0-6373: glucose dehydrogenase;D-glucose dehydrogenase | D-Glucose + UQ => D-glucono-1,5-lactone + UQH2 | system | 1.1.5.2 | g2799 | -

Genes: g3433, g2799, g0542, g2440